bja00260 in an organism or community that the file does not name
Subsystem of temp_beforeGIMME (diCenzo-Lab/011_2023_Soybean_FBA), a genome-scale metabolic model of an organism or community that the file does not name. It holds 8 reactions and 18 genes.
The model file names no subsystems; reactions are grouped by the subsystem or pathway that their identifiers have in BiGG, VMH, KEGG or MetaCyc, so a group may be only a fragment of its pathway.

reaction | equation | compartment | EC | gene rule | PMID
Bacteroid_HSK | Bacteroid_atp + Bacteroid_hom__L -> Bacteroid_adp + Bacteroid_h + Bacteroid_phom | cytosol | - | Bacteroid_blr1315 | -
Bacteroid_GLYDHD | Bacteroid_gly + Bacteroid_h + Bacteroid_lpro -> Bacteroid_alpro + Bacteroid_co2 | cytosol | - | Bacteroid_blr5753 | -
Bacteroid_THRS | Bacteroid_h2o + Bacteroid_phom -> Bacteroid_pi + Bacteroid_thr__L | cytosol | - | Bacteroid_bll4777 or Bacteroid_bll7236 or Bacteroid_blr1181 | -
Bacteroid_THRAr | Bacteroid_thr__L -> Bacteroid_acald + Bacteroid_gly | cytosol | - | Bacteroid_bll4016 or Bacteroid_blr5707 | -
Bacteroid_GLYTA | Bacteroid_akg + Bacteroid_gly <-> Bacteroid_glu__L + Bacteroid_glx | cytosol | - | Bacteroid_bll6037 or Bacteroid_bll6039 or Bacteroid_blr0373 | -
Bacteroid_PDHc | Bacteroid_dhlpro + Bacteroid_nad -> Bacteroid_h + Bacteroid_lpro + Bacteroid_nadh | cytosol | - | Bacteroid_bll0449 or Bacteroid_bll4778 or Bacteroid_blr3722 or Bacteroid_blr6334 | -
Bacteroid_SERD_L | Bacteroid_ser__L -> Bacteroid_nh3 + Bacteroid_pyr | cytosol | - | Bacteroid_bll1413 or Bacteroid_bll4731 or Bacteroid_bll5902 or Bacteroid_bll6502 | -
Bacteroid_SPT | Bacteroid_pyr + Bacteroid_ser__L <-> Bacteroid_ala__L + Bacteroid_hpyr | cytosol | - | Bacteroid_bll6037 or Bacteroid_bll6039 or Bacteroid_blr0373 | -

Genes: Bacteroid_blr5753, Bacteroid_bll6037, Bacteroid_bll6039, Bacteroid_blr0373, Bacteroid_blr1315, Bacteroid_bll0449, Bacteroid_bll4778, Bacteroid_blr3722, Bacteroid_blr6334, Bacteroid_bll1413, Bacteroid_bll4731, Bacteroid_bll5902, Bacteroid_bll6502, Bacteroid_bll4016, Bacteroid_blr5707, Bacteroid_bll4777, Bacteroid_bll7236, Bacteroid_blr1181